Cardiolipin Biosynthesis CL(14:1(9Z)/16:0/16:0/20:1(13Z)) (PW010997)

Organism: Saccharomyces cerevisiae S288C
Source: YMDB

Reactions of these enzymes among the pathway's metabolites
1. PA(14:1(9Z)/16:0) + Hydrogen Ion + Cytidine triphosphate => Pyrophosphate + CDP-DG(14:1(9Z)/16:0); enzyme: Phosphatidate cytidylyltransferase (CDS1), Phosphatidate cytidylyltransferase, mitochondrial (TAM41)
2. CDP-DG(14:1(9Z)/16:0) + Glycerol 3-phosphate => PGP(14:1(9Z)/16:0) + Hydrogen Ion + Cytidine monophosphate; enzyme: CDP-diacylglycerol--glycerol-3-phosphate 3-phosphatidyltransferase (PGS1)
3. PGP(14:1(9Z)/16:0) + Water => Phosphate + PG(14:1(9Z)/16:0); enzyme: Phosphatidylglycerophosphatase GEP4, mitochondrial (GEP4)
4. PG(14:1(9Z)/16:0) + CDP-DG(16:0/20:1(13Z)) => Cytidine monophosphate + Hydrogen Ion + CL(14:1(9Z)/16:0/16:0/20:1(13Z)); enzyme: Cardiolipin synthase (CRD1)
5. CL(14:1(9Z)/16:0/16:0/20:1(13Z)) => 1-MLCL(0:0/14:1(9Z)/16:0/16:0); enzyme: Cld1p (N1P9W4)
6. 2-MLCL(14:1(9Z)/16:0/16:0/0:0) => CL(14:1(9Z)/16:0/16:0/20:1(13Z)); enzyme: Taz1p (N1NWI7)

Proteins
Probable 1-acyl-sn-glycerol-3-phosphate acyltransferase (SLC1, YDL052C, P33333); Glycerol-3-phosphate O-acyltransferase 1 (GPT1, YBL011W, P32784); Glycerol-3-phosphate O-acyltransferase 2 (GPT2, YKR067W, P36148); Lysophospholipid acyltransferase (ALE1, YOR175C, Q08548); CDP-diacylglycerol--glycerol-3-phosphate 3-phosphatidyltransferase (PGS1, YCL004W, P25578); Phosphatidate cytidylyltransferase (CDS1, YBR029C, P38221); Cardiolipin synthase (CRD1, YDL142C, Q07560); Lipase 5 (TGL5, YOR081C, Q12043); Lipase 4 (TGL4, YKR089C, P36165); Phosphatidylglycerophosphatase GEP4, mitochondrial (GEP4, YHR100C, P38812); Taz1p (N1NWI7); Cld1p (N1P9W4); Mitochondrial distribution and morphology protein 35 (MDM35, YKL053C-A, O60200); Mitochondrial distribution and morphology protein 10 (MDM10, YAL010C, P18409); Maintenance of mitochondrial morphology protein 1 (MMM1, YLL006W, P41800); Mitochondrial distribution and morphology protein 34 (MDM34, YGL219C, P53083); Phosphatidate cytidylyltransferase, mitochondrial (TAM41, YGR046W, P53230); Protein UPS1, mitochondrial (UPS1, YLR193C, Q05776); Lysophosphatidic acid:oleoyl-CoA acyltransferase 1 (LOA1, YPR139C, Q06508); Mitochondrial distribution and morphology protein 12 (MDM12, YOL009C, Q92328)

Metabolites
Coenzyme A; Glycerol 3-phosphate; Pyrophosphate; LPA(16:0/0:0); Cytidine triphosphate; Palmityl-CoA; Dihydroxyacetone phosphate; Cytidine monophosphate; NADPH; NADP; hexadec-2-enoyl-CoA; palmitoyl-CoA; hydron; water; phosphate; PA(14:1(9Z)/16:0); PA(16:0/16:1(9Z)); CL(14:1(9Z)/16:0/16:0/20:1(13Z)); 1-MLCL(0:0/14:1(9Z)/16:0/16:0); 2-MLCL(14:1(9Z)/16:0/16:0/0:0); CDP-DG(14:1(9Z)/16:0); CDP-DG(16:0/20:1(13Z)); PGP(14:1(9Z)/16:0); PG(14:1(9Z)/16:0); Glycerone phosphate